Pathway: alpha-Linolenic acid metabolism - Pseudomonas syringae pv. tagetis
KEGG pathway psyi00592
Organism: Pseudomonas syringae pv. tagetis (Prokaryotes > Bacteria > other Gammaproteobacteria > Pseudomonas)
Projected from a reference pathway through KEGG orthologs, so not all of it need apply to this organism.
Class: Metabolism > Lipid metabolism

## Reactions
* 3-Oxo-OPC8-CoA => OPC6-CoA. OPC6-CoA + Acetyl-CoA <=> CoA + 3-Oxo-OPC8-CoA (R07891, EC 2.3.1.16). Catalysed by acetyl-CoA acyltransferase: fadA (MME58_16860).
* 3-Oxo-OPC6-CoA => OPC4-CoA. OPC4-CoA + Acetyl-CoA <=> CoA + 3-Oxo-OPC6-CoA (R07895, EC 2.3.1.16). Catalysed by acetyl-CoA acyltransferase: fadA.
* 3-Oxo-OPC4-CoA => (+)-7-Isojasmonic acid CoA. (+)-7-Isojasmonic acid CoA + Acetyl-CoA <=> CoA + 3-Oxo-OPC4-CoA (R07899, EC 2.3.1.16). Catalysed by acetyl-CoA acyltransferase: fadA.
